Sulfur metabolism in Selenomonas sputigena
Subsystem of 69823.0 (lanl/friendlyNets), a genome-scale metabolic model of Selenomonas sputigena. It holds 3 reactions and 1 gene.
The model file names no subsystems; reactions are grouped by the subsystem or pathway that their identifiers have in BiGG, VMH, KEGG or MetaCyc, so a group may be only a fragment of its pathway.

- 3-phosphoadenylylsulfate + trdrd => Adenosine 3-5-bisphosphate + H+ + Sulfite + trdox in the cytosol. adenosine 3',5'-bisphosphate,sulfite:oxidized-thioredoxin oxidoreductase (3'-phosphoadenosine-5'-phosphosulfate -forming) (EC 1.8.4.8), encoded by WP_265070910.1.
- 2 Cytochrome c3+ + H2S => H+ + S + 2 Cytochrome c2+ in the cytosol. hydrogen-sulfide:flavocytochrome c oxidoreductase (EC 1.8.2.3), no gene assigned.
- 5 H2O + 8 Cytochrome c3+ + H2S2O3 => 2 Sulfate + 11 H+ + 8 Cytochrome c2+ in the cytosol. rxn40040_c0, no gene assigned.